One subsystem of AGORA2 Escherichia coli ATCC 25922, a genome-scale metabolic model of Escherichia coli ATCC 25922, version 2.01: 26 reactions and 46 genes.

1. aconitase (half-reaction A, Citrate hydro-lyase), EC 4.2.1.3
   Citrate <=> cis-Aconitate + H2O  (cytosol)
   Genes: DR76_RS13705 or (DR76_RS18390 and DR76_RS18390)

2. aconitase (half-reaction B, Isocitrate hydro-lyase), EC 4.2.1.3
   cis-Aconitate + H2O <=> Isocitrate  (cytosol)
   Genes: DR76_RS13705 or (DR76_RS18390 and DR76_RS18390)

3. isocitrate dehydrogenase NAD irreversible
   Isocitrate + NAD+ => 2-Oxoglutarate + CO2 + NADH  (cytosol)

4. 2-oxoglutarate dehydrogenase, EC 1.2.4.2
   2-Oxoglutarate + H+ + Thiamine diphosphate => 3-Carboxy-1-hydroxypropyl-ThPP + CO2  (cytosol)
   Genes: 1322345.3.3804_11.peg or 1322345.3.3805_12.peg or 1322345.3.3806_13.peg or 1322345.3.4552_12.peg or 1322345.3.4553_11.peg or 1322345.3.824_13.peg

5. 3-Carboxy-1-hydroxypropyl-ThPP:lipoamide, EC 1.2.4.2
   3-Carboxy-1-hydroxypropyl-ThPP + lipoamide <=> S-Succinyldihydrolipoamide + Thiamine diphosphate  (cytosol)
   Genes: 1322345.3.3804_11.peg or 1322345.3.3805_12.peg or 1322345.3.3806_13.peg or 1322345.3.4552_12.peg or 1322345.3.4553_11.peg or 1322345.3.824_13.peg

6. Isocitrate Dehydrogenase (NADP), EC 1.1.1.42
   Isocitrate + NADP+ => 2-Oxoglutarate + CO2 + NADPH  (cytosol)
   Genes: 1322345.3.1019_7.peg or 1322345.3.2867_7.peg

7. Isocitrate lyase, EC 4.1.3.1
   Isocitrate => glyoxylate + Succinate  (cytosol)
   Genes: 1322345.3.3748_41.peg

8. succinate dehydrogenase
   FAD + Succinate => FADH2 + Fumarate  (cytosol)

9. fumarate reductase, EC 1.3.99.1
   Fumarate + Menaquinol 8 => Menaquinone 8 + Succinate  (cytosol)
   Genes: 1322345.3.1268_24.peg or 1322345.3.1269_26.peg

10. Malate dehydrogenase (menaquinone 8 as acceptor), EC 1.1.5.4
   L-malate + Menaquinone 8 => Menaquinol 8 + Oxaloacetate  (cytosol)
   Genes: 1322345.3.1658_40.peg

11. Malate Dehydrogenase, EC 1.1.1.299, 1.1.1.37
   L-malate + NAD+ <=> H+ + NADH + Oxaloacetate  (cytosol)
   Genes: 1322345.3.3209_38.peg or 1322345.3.3810_38.peg or 1322345.3.4399_38.peg or 1322345.3.4771_38.peg

12. ITP oxaloacetate carboxy lyase adding ITP phosphoenolpyruvate forming, irreversible
   ITP(3-) + Oxaloacetate => CO2 + IDP(3-) + Phosphoenolpyruvate  (cytosol)
   Genes: DR76_RS04430

13. Oxaloacetate synthase, reversible, EC 2.3.3.1, 2.3.3.3, 4.1.3.7
   Citrate + CoA + H+ <=> Acetyl-CoA + H2O + Oxaloacetate  (cytosol)
   Genes: 1322345.3.3429.peg

14. phosphoenolpyruvate carboxykinase, EC 4.1.1.49
   ATP + Oxaloacetate => ADP + CO2 + Phosphoenolpyruvate  (cytosol)
   Genes: DR76_RS05720

15. succinate dehydrogenase (irreversible) (menaquinone8)
   Menaquinone 8 + Succinate => Fumarate + Menaquinol 8  (cytosol)
   Genes: 1322345.3.3432_29.peg or 1322345.3.3433_33.peg

16. fumarate reductase, EC 1.3.99.1
   2-Demethylmenaquinol 8 + Fumarate => 2-Demethylmenaquinone 8 + Succinate  (cytosol)
   Genes: 1322345.3.1268_24.peg or 1322345.3.1269_26.peg

17. succinate dehydrogenase (irreversible), EC 1.3.5.2
   Ubiquinone-8 + Succinate => Fumarate + Ubiquinol-8  (cytosol)
   Genes: 1322345.3.3432_29.peg or 1322345.3.3433_33.peg

18. fumarate reductase, EC 1.3.99.1
   Fumarate + Ubiquinol-8 => Ubiquinone-8 + Succinate  (cytosol)

19. succinyl-CoA synthetase (ADP-forming), EC 6.2.1.5
   ATP + CoA + Succinate <=> ADP + phosphate + Succinyl-CoA  (cytosol)
   Genes: 1322345.3.3807_21.peg or 1322345.3.3808_20.peg or 1322345.3.4550_20.peg or 1322345.3.4551_21.peg

20. succinyl-CoA:enzyme N6-(dihydrolipoyl)lysine S-succinyltransferase, irreversible
   dihydrolipoamide + Succinyl-CoA => S-Succinyldihydrolipoamide + CoA  (cytosol)
   Genes: 1322345.3.3804_11.peg or 1322345.3.3805_12.peg or 1322345.3.3806_13.peg or 1322345.3.4552_12.peg or 1322345.3.4553_11.peg or 1322345.3.824_13.peg

21. Fumarase, EC 4.2.1.2
   Fumarate + H2O <=> L-malate  (cytosol)
   Genes: 1322345.3.2020_36.peg or 1322345.3.2039_34.peg or 1322345.3.2127_36.peg or 1322345.3.2128_34.peg

22. (S)-Malate:FAD oxidoreductase, irreversible
   FAD + L-malate => FADH2 + Oxaloacetate  (cytosol)
   Genes: WP_000758067.1 or DR76_RS00710

23. Malate dehydrogenase (ubiquinone 8 as acceptor), EC 1.1.5.4
   L-malate + Ubiquinone-8 => Oxaloacetate + Ubiquinol-8  (cytosol)
   Genes: 1322345.3.1658_40.peg

24. malic enzyme (NAD), EC 1.1.1.38
   L-malate + NAD+ => CO2 + NADH + Pyruvate  (cytosol)
   Genes: DR76_RS17580 or WP_000433460.1

25. Citrate Lyase, EC 4.1.3.6
   Citrate => Acetate + Oxaloacetate  (cytosol)
   Genes: DR76_RS22950 or DR76_RS22955 or DR76_RS22945

26. succinate dehyrdogenase, EC 1.3.99.1
   FADH2 + Ubiquinone-8 <=> FAD + Ubiquinol-8  (cytosol)
   Genes: ((WP_000775540.1 or DR76_RS11540 or DR76_RS22465 or DR76_RS11795) and (DR76_RS22460 or DR76_RS11535)) or DR76_RS22475 or DR76_RS22470

Genes: 1322345.3.3804_11.peg, 1322345.3.3805_12.peg, 1322345.3.3806_13.peg, 1322345.3.4552_12.peg, 1322345.3.4553_11.peg, 1322345.3.824_13.peg, DR76_RS13705, DR76_RS18390, DR76_RS22950, DR76_RS22955, DR76_RS22945, 1322345.3.1268_24.peg, 1322345.3.1269_26.peg, 1322345.3.2020_36.peg, 1322345.3.2039_34.peg, 1322345.3.2127_36.peg, 1322345.3.2128_34.peg, 1322345.3.1019_7.peg, 1322345.3.2867_7.peg, 1322345.3.3748_41.peg, WP_000758067.1, DR76_RS00710, 1322345.3.3209_38.peg, 1322345.3.3810_38.peg, 1322345.3.4399_38.peg, 1322345.3.4771_38.peg, 1322345.3.1658_40.peg, DR76_RS17580, WP_000433460.1, DR76_RS04430, 1322345.3.3429.peg, DR76_RS05720, WP_000775540.1, DR76_RS11540, DR76_RS22465, DR76_RS11795, DR76_RS22460, DR76_RS11535, DR76_RS22475, DR76_RS22470, 1322345.3.3432_29.peg, 1322345.3.3433_33.peg, 1322345.3.3807_21.peg, 1322345.3.3808_20.peg, 1322345.3.4550_20.peg, 1322345.3.4551_21.peg

Subsystem: Citric acid cycle